SRR9220197.asm1 (Gibbons-Lab/2021_microbiome_course_data): Alternate Carbon, Levulinate Metabolism
Organism: an organism or community that the file does not name
7 reactions and 1 gene.
The model file names no subsystems; reactions are grouped by the subsystem or pathway that their identifiers have in BiGG, VMH, KEGG or MetaCyc, so a group may be only a fragment of its pathway.

1. Levulinate CoA ligase
   4 Oxopentanoate + ATP + Coenzyme A -> 4 Oxopentanoyl CoA + AMP + Diphosphate  (cytosol)

2. 4 Oxopentanoyl CoA 4 dehydrogenase (NAD)
   4 Oxopentanoyl CoA + H+ + Nicotinamide adenine dinucleotide - reduced -> 4 Hydroxypentanoyl CoA + Nicotinamide adenine dinucleotide  (cytosol)
   Genes: k141_21_381

3. 4 Hydroxypentanoyl CoA kinase
   4 Hydroxypentanoyl CoA + ATP -> 4 Phosphooxypentanoyl CoA + ADP + H+  (cytosol)

4. 4 (Phosphooxy pentanoyl CoA mutase
   4 Phosphooxypentanoyl CoA -> 3 Pentenoyl CoA + Phosphate  (cytosol)

5. 4 (Phosphooxy pentanoyl CoA mutase
   3 Pentenoyl CoA <-> 2 Pentenoyl CoA  (cytosol)

6. 4 (Phosphooxy pentanoyl CoA mutase
   2 Pentenoyl CoA + H2O -> 3-Hydroxypentoyl-CoA  (cytosol)

7. 4 Oxopentanoyl CoA 4 dehydrogenase (NADP)
   4 Oxopentanoyl CoA + H+ + Nicotinamide adenine dinucleotide phosphate - reduced -> 4 Hydroxypentanoyl CoA + Nicotinamide adenine dinucleotide phosphate  (cytosol)
   Genes: k141_21_381